263.91 (emmamglass/PATHGENN): Primary bile acid biosynthesis
Organism: Francisella tularensis
4 reactions and 3 genes.
The model file names no subsystems; reactions are grouped by the subsystem or pathway that their identifiers have in BiGG, VMH, KEGG or MetaCyc, so a group may be only a fragment of its pathway.
The model names genes by KEGG entries, such as bvs:BARVI_00680. These are probably homologs, not this organism's own genes.

1. Glycochenodeoxycholate amidohydrolase (rxn02795_c), EC 3.5.1.24
   Glycochenodeoxycholate + H2O <-> Glycine + Chenodiol  (cytosol)
   Genes: bvs:BARVI_00680 or mtun:MTUNDRAET4_3160 or nsa:Nitsa_1273

2. Glycocholate amidohydrolase (rxn04068_c), EC 3.5.1.24
   Glycocholate + H2O <-> Cholate + Glycine  (cytosol)
   Genes: bvs:BARVI_00680 or mtun:MTUNDRAET4_3160 or nsa:Nitsa_1273

3. Taurocholate amidohydrolase (rxn02015_c), EC 3.5.1.24
   Taurocholate + H2O <-> Taurine + Cholate  (cytosol)
   Genes: bvs:BARVI_00680 or mtun:MTUNDRAET4_3160 or nsa:Nitsa_1273

4. chenodeoxycholoyltaurine amidohydrolase (rxn02796_c), EC 3.5.1.24, 3.5.1.74
   Taurochenodeoxycholate + H2O <-> Taurine + Chenodiol  (cytosol)
   Genes: bvs:BARVI_00680 or mtun:MTUNDRAET4_3160 or nsa:Nitsa_1273